Cardiolipin Biosynthesis CL(10:0/i-17:0/i-19:0/23:0) (SMP0256417)

Organism: Mus musculus
Category: Metabolite Pathway / Metabolic

Summary:
Cardiolipin (CL) is an important component of the inner mitochondrial membrane where it constitutes about 20% of the total lipid composition. It is essential for the optimal function of numerous enzymes that are involved in mitochondrial energy metabolism (Wikipedia). Cardiolipin biosynthesis occurs mainly in the mitochondria, but there also exists an alternative synthesis route for CDP-diacylglycerol that takes place in the endoplasmic reticulum. This second route may supplement this pathway. All membrane-localized enzymes are coloured dark green in the image. First, dihydroxyacetone phosphate (or glycerone phosphate) from glycolysis is used by the cytosolic enzyme glycerol-3-phosphate dehydrogenase [NAD(+)] to synthesize sn-glycerol 3-phosphate. Second, the mitochondrial outer membrane enzyme glycerol-3-phosphate acyltransferase esterifies an acyl-group to the sn-1 position of sn-glycerol 3-phosphate to form 1-acyl-sn-glycerol 3-phosphate (lysophosphatidic acid or LPA). Third, the enzyme 1-acyl-sn-glycerol-3-phosphate acyltransferase converts LPA into phosphatidic acid (PA or 1,2-diacyl-sn-glycerol 3-phosphate) by esterifying an acyl-group to the sn-2 position of the glycerol backbone. PA is then transferred to the inner mitochondrial membrane to continue cardiolipin synthesis. Fourth, magnesium-dependent phosphatidate cytidylyltransferase catalyzes the conversion of PA into CDP-diacylglycerol. Fifth, CDP-diacylglycerol--glycerol-3-phosphate 3-phosphatidyltransferase synthesizes phosphatidylglycerophosphate (PGP). Sixth, phosphatidylglycerophosphatase and protein-tyrosine phosphatase dephosphorylates PGP to form phosphatidylglycerol (PG). Last, cardiolipin synthase catalyzes the synthesis of cardiolipin by transferring a phosphatidyl group from a second CDP-diacylglycerol to PG. It requires a divalent metal cation cofactor.

References:
PMID 3027100, PMID 3755721, PMID 3015943, PMID 1721057, PMID 16682971, PMID 16141072